One subsystem of 1496.3071.PATRIC.KEGGprot.bhi (csbl/cdifficile_diet_interactions), a genome-scale metabolic model of an organism or community that the file does not name: 10 reactions and 5 genes.
The model file names no subsystems; reactions are grouped by the subsystem or pathway that their identifiers have in BiGG, VMH, KEGG or MetaCyc, so a group may be only a fragment of its pathway.
Identifiers like metz:METMT2_0748 are KEGG genes, often of other species, which seem to stand in for this genome's matching genes.

1. Pyridoxine:oxygen oxidoreductase (deaminating), EC 1.1.3.12, 1.4.3.5
   Pyridoxol + O2 → Pyridoxal + H2O2  (cytosol)
   Genes: metz:METMT2_0748

2. Rxnbwi-11.D, EC 2.7.1.35
   ATP + Pyridoxal ⇌ ADP + Pyridoxal phosphate + H+  (cytosol)
   Genes: cdf:CD630_13530

3. Pyridoxamine:oxygen oxidoreductase (deaminating), EC 1.4.3.5
   PM + H2O + O2 → NH3 + H2O2 + Pyridoxal  (cytosol)
   Genes: metz:METMT2_0748

4. O-Phospho-4-hydroxy-L-threonine phospho-lyase (adding water), EC 4.2.3.1
   4-(Phosphonooxy)-threonine + H2O → 4-Hydroxy-L-threonine + Phosphate  (cytosol)
   Genes: cdf:CD630_21180 or bcg:BCG9842_B3356

5. NAD-dependent threonine 4-phosphate dehydrogenase, EC 1.1.1.262
   NAD + 4-(Phosphonooxy)-threonine ⇌ 2-Amino-3-oxo-4-phosphonooxybutyrate + NADH + H+  (cytosol)
   Genes: rhj:HZY79_12550

6. rxn05116
   H+ + 2-Amino-3-oxo-4-phosphonooxybutyrate → 3-Amino-2-oxopropyl phosphate + CO2  (cytosol)
   Genes: rhj:HZY79_12550

7. 2.7.1.35 (Plastidal), EC 2.7.1.-
   ATP + Pyridoxol ⇌ ADP + H+ + Pyridoxine phosphate  (cytosol)
   Genes: cdf:CD630_13530

8. 1.4.3.5 (Plastidal)
   O2 + Pyridoxine phosphate → Pyridoxal phosphate + H2O2  (cytosol)
   Genes: metz:METMT2_0748

9. 2.7.1.35 (Plastidal)
   ATP + PM ⇌ ADP + H+ + Pyridoxamine phosphate  (cytosol)
   Genes: cdf:CD630_13530

10. 1.4.3.5 (Plastidal)
   Pyridoxamine phosphate + H2O + O2 → NH3 + Pyridoxal phosphate + H2O2  (cytosol)
   Genes: metz:METMT2_0748

Subsystem: Vitamin B6 metabolism